Lysine degradation - Bifidobacterium longum NCC2705
KEGG pathway blo00310
Organism: Bifidobacterium longum NCC2705 (Prokaryotes > Bacteria > Actinomycetota > Bifidobacterium)
Derived from the reference map by orthology, which does not show that the pathway is active here.
Class: Metabolism > Amino acid metabolism

[Reactions]
Enzyme N6-(dihydrolipoyl)lysine => Enzyme N6-(lipoyl)lysine. Enzyme N6-(dihydrolipoyl)lysine + NAD+ <=> Enzyme N6-(lipoyl)lysine + NADH + H+ (R07618, EC 1.8.1.4). Catalysed by dihydrolipoyl dehydrogenase: pdhD (BL1074).
4-Trimethylammoniobutanal => 4-Trimethylammoniobutanoate. 4-Trimethylammoniobutanal + NAD+ + H2O <=> 4-Trimethylammoniobutanoate + NADH + H+ (R03283, EC 1.2.1.3). Catalysed by aldehyde dehydrogenase (NAD+): aldH (BL1124).
